A KEGG organism pathway
Organism: Bacillus haikouensis (Prokaryotes > Bacteria > Bacilli > Bacillus) (part 4 of 7)
Derived from the reference map by orthology, which does not show that the pathway is active here.

## Reaction sequence 56
8. LL-2,6-Diaminoheptanedioate <=> meso-2,6-Diaminoheptanedioate. Reaction R02735 (dapF), as in step 8 of reaction sequence 10.
9. meso-2,6-Diaminoheptanedioate <=> L-Lysine. Reaction R00451 (lysA), as in step 9 of reaction sequence 10.

## Reaction sequence 57 (genes listed for only part of it)
1. Malonyl-[acyl-carrier protein] <=> Malonyl-[acp] methyl ester. Reaction R09543. No gene is listed for this step.
2. Malonyl-[acp] methyl ester <=> 3-Ketoglutaryl-[acp] methyl ester. Malonyl-[acp] methyl ester + Malonyl-[acyl-carrier protein] <=> 3-Ketoglutaryl-[acp] methyl ester + CO2 + Acyl-carrier protein (R10115, EC 2.3.1.179). Catalysed by 3-oxoacyl-[acyl-carrier-protein] synthase II: fabF.
3. 3-Ketoglutaryl-[acp] methyl ester <=> 3-Hydroxyglutaryl-[acp] methyl ester. 3-Ketoglutaryl-[acp] methyl ester + NADPH + H+ <=> 3-Hydroxyglutaryl-[acp] methyl ester + NADP+ (R10116, EC 1.1.1.100). Catalysed by 3-oxoacyl-[acyl-carrier protein] reductase: KJK41_04065, KJK41_05615, fabG, KJK41_09565, KJK41_13635.
4. 3-Hydroxyglutaryl-[acp] methyl ester <=> Enoylglutaryl-[acp] methyl ester. 3-Hydroxyglutaryl-[acp] methyl ester <=> Enoylglutaryl-[acp] methyl ester + H2O (R10117, EC 4.2.1.59). Catalysed by 3-hydroxyacyl-[acyl-carrier-protein] dehydratase: fabZ.
5. Enoylglutaryl-[acp] methyl ester <=> Glutaryl-[acp] methyl ester. Enoylglutaryl-[acp] methyl ester + NADPH + H+ <=> Glutaryl-[acp] methyl ester + NADP+ (R10118, EC 1.3.1.10). Catalysed by enoyl-[acyl-carrier protein] reductase I: fabI.
6. Glutaryl-[acp] methyl ester <=> 3-Ketopimeloyl-[acp] methyl ester. Glutaryl-[acp] methyl ester + Malonyl-[acyl-carrier protein] <=> 3-Ketopimeloyl-[acp] methyl ester + CO2 + Acyl-carrier protein (R10119, EC 2.3.1.179). Catalysed by 3-oxoacyl-[acyl-carrier-protein] synthase II: fabF.
7. 3-Ketopimeloyl-[acp] methyl ester <=> 3-Hydroxypimeloyl-[acp] methyl ester. 3-Ketopimeloyl-[acp] methyl ester + NADPH + H+ <=> 3-Hydroxypimeloyl-[acp] methyl ester + NADP+ (R10120, EC 1.1.1.100). Catalysed by 3-oxoacyl-[acyl-carrier protein] reductase: KJK41_04065, KJK41_05615, fabG, KJK41_09565, KJK41_13635.
8. 3-Hydroxypimeloyl-[acp] methyl ester <=> Enoylpimeloyl-[acp] methyl ester. 3-Hydroxypimeloyl-[acp] methyl ester <=> Enoylpimeloyl-[acp] methyl ester + H2O (R10121, EC 4.2.1.59). Catalysed by 3-hydroxyacyl-[acyl-carrier-protein] dehydratase: fabZ.
9. Enoylpimeloyl-[acp] methyl ester <=> Pimeloyl-[acyl-carrier protein] methyl ester. Enoylpimeloyl-[acp] methyl ester + NADPH + H+ <=> Pimeloyl-[acyl-carrier protein] methyl ester + NADP+ (R10122, EC 1.3.1.10). Catalysed by enoyl-[acyl-carrier protein] reductase I: fabI.
10. Pimeloyl-[acyl-carrier protein] methyl ester <=> Pimeloyl-[acyl-carrier protein]. Reaction R09725. No gene is listed for this step.

## Reaction sequence 58 (genes listed for only part of it)
1. L-Leucine <=> 4-Methyl-2-oxopentanoate. L-Leucine + 2-Oxoglutarate <=> 4-Methyl-2-oxopentanoate + L-Glutamate (R01090, EC 2.6.1.42). Catalysed by branched-chain amino acid aminotransferase: ilvE.
2. 4-Methyl-2-oxopentanoate + Enzyme N6-(lipoyl)lysine => [Dihydrolipoyllysine-residue (2-methylpropanoyl)transferase] S-(3-methylbutanoyl)dihydrolipoyllysine. 4-Methyl-2-oxopentanoate + Thiamin diphosphate <=> 3-Methyl-1-hydroxybutyl-ThPP + CO2 (R07601, EC 1.2.4.4). Catalysed by 2-oxoisovalerate dehydrogenase E1 component subunit alpha: KJK41_14905; 2-oxoisovalerate dehydrogenase E1 component subunit beta: KJK41_02310, KJK41_14900. Then: 3-Methyl-1-hydroxybutyl-ThPP + Enzyme N6-(lipoyl)lysine <=> [Dihydrolipoyllysine-residue (2-methylpropanoyl)transferase] S-(3-methylbutanoyl)dihydrolipoyllysine + Thiamin diphosphate (R07602, EC 1.2.4.4). Catalysed by 2-oxoisovalerate dehydrogenase E1 component subunit alpha: KJK41_14905; 2-oxoisovalerate dehydrogenase E1 component subunit beta: KJK41_02310, KJK41_14900.
3. [Dihydrolipoyllysine-residue (2-methylpropanoyl)transferase] S-(3-methylbutanoyl)dihydrolipoyllysine <=> 3-Methylbutanoyl-CoA + Enzyme N6-(dihydrolipoyl)lysine. 3-Methylbutanoyl-CoA + Enzyme N6-(dihydrolipoyl)lysine <=> CoA + [Dihydrolipoyllysine-residue (2-methylpropanoyl)transferase] S-(3-methylbutanoyl)dihydrolipoyllysine (R04097, EC 2.3.1.168). Catalysed by 2-oxoisovalerate dehydrogenase E2 component (dihydrolipoyl transacylase): KJK41_14895.
4. Enzyme N6-(dihydrolipoyl)lysine <=> Enzyme N6-(lipoyl)lysine. Reaction R07618 (lpdA), as in step 6 of reaction sequence 3.
5. From the product of step 3: 3-Methylbutanoyl-CoA <=> 3-Methylcrotonyl-CoA. 3-Methylbutanoyl-CoA + FAD <=> 3-Methylcrotonyl-CoA + FADH2 (R04095, EC 1.3.8.7). Catalysed by acyl-CoA dehydrogenase: KJK41_07895.
6. 3-Methylcrotonyl-CoA <=> 3-Methylglutaconyl-CoA. Reaction R04138. No gene is listed for this step.
7. 3-Methylglutaconyl-CoA <=> (S)-3-Hydroxy-3-methylglutaryl-CoA. Reaction R02085. No gene is listed for this step.
8. (S)-3-Hydroxy-3-methylglutaryl-CoA <=> Acetoacetate. (S)-3-Hydroxy-3-methylglutaryl-CoA <=> Acetyl-CoA + Acetoacetate (R01360, EC 4.1.3.4). Catalysed by hydroxymethylglutaryl-CoA lyase: KJK41_14720.

## Reaction sequence 59 (genes listed for only part of it)
1. Phenylacetic acid <=> Phenylacetyl-CoA. ATP + Phenylacetic acid + CoA <=> AMP + Diphosphate + Phenylacetyl-CoA (R02539, EC 6.2.1.30). Catalysed by phenylacetate-CoA ligase: KJK41_02210.
2. Phenylacetyl-CoA <=> 2-(1,2-Epoxy-1,2-dihydrophenyl)acetyl-CoA. Phenylacetyl-CoA + Oxygen + NADPH + H+ <=> 2-(1,2-Epoxy-1,2-dihydrophenyl)acetyl-CoA + H2O + NADP+ (R09838, EC 1.14.13.149). Catalysed by ring-1,2-phenylacetyl-CoA epoxidase subunit PaaA: paaG (KJK41_02215); ring-1,2-phenylacetyl-CoA epoxidase subunit PaaB: paaB (KJK41_02220); ring-1,2-phenylacetyl-CoA epoxidase subunit PaaC: paaC (KJK41_02225); ring-1,2-phenylacetyl-CoA epoxidase subunit PaaD: paaJ (KJK41_02230).
3. 2-(1,2-Epoxy-1,2-dihydrophenyl)acetyl-CoA <=> 2-Oxepin-2(3H)-ylideneacetyl-CoA (R09837, EC 5.3.3.18). Catalysed by 2-(1,2-epoxy-1,2-dihydrophenyl)acetyl-CoA isomerase: KJK41_02245.
4. 2-Oxepin-2(3H)-ylideneacetyl-CoA <=> 3-Oxo-5,6-dehydrosuberyl-CoA semialdehyde. Reaction R09836. No gene is listed for this step.
5. 3-Oxo-5,6-dehydrosuberyl-CoA semialdehyde <=> 3-Oxo-5,6-dehydrosuberyl-CoA. Reaction R09820. No gene is listed for this step.
6. 3-Oxo-5,6-dehydrosuberyl-CoA <=> 5-Carboxy-2-pentenoyl-CoA. 3-Oxo-5,6-dehydrosuberyl-CoA + CoA <=> 5-Carboxy-2-pentenoyl-CoA + Acetyl-CoA (R09839, EC 2.3.1.223). Catalysed by 2-(1,2-epoxy-1,2-dihydrophenyl)acetyl-CoA isomerase: KJK41_02245.
7. 5-Carboxy-2-pentenoyl-CoA <=> (3S)-3-Hydroxyadipyl-CoA. 5-Carboxy-2-pentenoyl-CoA + H2O <=> (3S)-3-Hydroxyadipyl-CoA (R06942, EC 4.2.1.17). Catalysed by enoyl-CoA hydratase: KJK41_02240.
8. (3S)-3-Hydroxyadipyl-CoA <=> 3-Oxoadipyl-CoA. (3S)-3-Hydroxyadipyl-CoA + NAD+ <=> 3-Oxoadipyl-CoA + NADH + H+ (R06941, EC 1.1.1.157). Catalysed by 3-hydroxybutyryl-CoA dehydrogenase: KJK41_02255, KJK41_20985.
9. 3-Oxoadipyl-CoA <=> Succinyl-CoA. Succinyl-CoA + Acetyl-CoA <=> CoA + 3-Oxoadipyl-CoA (R00829, EC 2.3.1.16). Catalysed by acetyl-CoA acyltransferase: KJK41_07900, KJK41_18290.

## Reaction sequence 60 (genes listed for only part of it)
1. Sulfur-carrier protein <=> Adenylyl-[sulfur-carrier protein]. Sulfur-carrier protein + ATP <=> Adenylyl-[sulfur-carrier protein] + Diphosphate (R07459, EC 2.7.7.73). Catalysed by sulfur carrier protein ThiS adenylyltransferase: KJK41_11270.
2. Adenylyl-[sulfur-carrier protein] <=> Thiocarboxy-[sulfur-carrier protein]. [Enzyme]-S-sulfanylcysteine + Adenylyl-[sulfur-carrier protein] + Reduced acceptor <=> AMP + Thiocarboxy-[sulfur-carrier protein] + [Enzyme]-cysteine + Acceptor (R07461, EC 2.8.1.4). Catalysed by tRNA uracil 4-sulfurtransferase: thiI (KJK41_16940).
3. New starting compound: Glycine <=> Iminoglycine. Glycine + Oxygen <=> Iminoglycine + Hydrogen peroxide (R07463, EC 1.4.3.19). Catalysed by glycine oxidase: thiO (KJK41_11285).
4. 1-Deoxy-D-xylulose 5-phosphate + Iminoglycine + Thiocarboxy-[sulfur-carrier protein] <=> 2-[(2R,5Z)-2-Carboxy-4-methylthiazol-5(2H)-ylidene]ethyl phosphate. 1-Deoxy-D-xylulose 5-phosphate + Iminoglycine + Thiocarboxy-[sulfur-carrier protein] <=> 2-[(2R,5Z)-2-Carboxy-4-methylthiazol-5(2H)-ylidene]ethyl phosphate + Sulfur-carrier protein + 2 H2O (R10247, EC 2.8.1.10). Catalysed by thiazole synthase: KJK41_11275.
5. 2-[(2R,5Z)-2-Carboxy-4-methylthiazol-5(2H)-ylidene]ethyl phosphate <=> 2-(2-Carboxy-4-methylthiazol-5-yl)ethyl phosphate (R09977, EC 5.3.99.10). Catalysed by thiazole tautomerase (transcriptional regulator TenI): KJK41_11290.
6. New starting compound: Aminoimidazole ribotide <=> 4-Amino-2-methyl-5-(phosphooxymethyl)pyrimidine. Reaction R03472. No gene is listed for this step.
7. 4-Amino-2-methyl-5-(phosphooxymethyl)pyrimidine <=> 4-Amino-5-hydroxymethyl-2-methylpyrimidine diphosphate. Reaction R04509 (thiD), as in step 3 of reaction sequence 42.
8. 4-Amino-5-hydroxymethyl-2-methylpyrimidine diphosphate + 2-(2-Carboxy-4-methylthiazol-5-yl)ethyl phosphate <=> Thiamin monophosphate. 4-Amino-5-hydroxymethyl-2-methylpyrimidine diphosphate + 2-(2-Carboxy-4-methylthiazol-5-yl)ethyl phosphate <=> Thiamin monophosphate + Diphosphate + CO2 (R10712, EC 2.5.1.3). Catalysed by thiamine-phosphate pyrophosphorylase: thiE.
9. Thiamin monophosphate <=> Thiamin diphosphate. Reaction R00617. No gene is listed for this step.

## Reaction sequence 61 (genes listed for only part of it)
1. Oxaloacetate + Propanoyl-CoA <=> 2-Methylcitrate. 2-Methylcitrate + CoA <=> Propanoyl-CoA + Oxaloacetate + H2O (R00931, EC 2.3.3.5). Catalysed by 2-methylcitrate synthase: citZ.
2. 2-Methylcitrate <=> 2-Methyl-trans-aconitate. Reaction R11263. No gene is listed for this step.
3. 2-Methyl-trans-aconitate <=> (Z)-But-2-ene-1,2,3-tricarboxylate. Reaction R11264. No gene is listed for this step.
4. (Z)-But-2-ene-1,2,3-tricarboxylate <=> (2S,3R)-3-Hydroxybutane-1,2,3-tricarboxylate. (2S,3R)-3-Hydroxybutane-1,2,3-tricarboxylate <=> (Z)-But-2-ene-1,2,3-tricarboxylate + H2O (R04425, EC 4.2.1.99). Catalysed by aconitate hydratase A / 2-methylisocitrate dehydratase: acnA.
5. (2S,3R)-3-Hydroxybutane-1,2,3-tricarboxylate <=> Succinate. (2S,3R)-3-Hydroxybutane-1,2,3-tricarboxylate <=> Pyruvate + Succinate (R00409, EC 4.1.3.30). Catalysed by isocitrate/methylisocitrate lyase: aceA.
6. Succinate <=> Fumarate. Reaction R02164 (sdhA, sdhB, KJK41_16475), as in step 8 of reaction sequence 3.
7. Fumarate <=> (S)-Malate. Reaction R01082 (KJK41_03185, fumC), as in step 9 of reaction sequence 3.
8. (S)-Malate <=> Oxaloacetate. Reaction R00342 (mdh), as in step 10 of reaction sequence 3. Alternatively: Reaction R00361 (KJK41_21585), as in step 10 of reaction sequence 3.

## Reaction sequence 62
1. L-Glutamine <=> Carbamoyl phosphate. 2 ATP + L-Glutamine + HCO3- + H2O <=> 2 ADP + Orthophosphate + L-Glutamate + Carbamoyl phosphate (R00575, EC 6.3.5.5). Catalysed by carbamoyl-phosphate synthase large subunit: KJK41_01865, carB (KJK41_08905); carbamoyl-phosphate synthase small subunit: KJK41_01860, KJK41_08900.
2. Carbamoyl phosphate <=> N-Carbamoyl-L-aspartate. Carbamoyl phosphate + L-Aspartate <=> Orthophosphate + N-Carbamoyl-L-aspartate (R01397, EC 2.1.3.2). Catalysed by aspartate carbamoyltransferase catalytic subunit: KJK41_08890.
3. N-Carbamoyl-L-aspartate <=> (S)-Dihydroorotate. (S)-Dihydroorotate + H2O <=> N-Carbamoyl-L-aspartate (R01993, EC 3.5.2.3). Catalysed by dihydroorotase: KJK41_08895.
4. (S)-Dihydroorotate <=> Orotate. (S)-Dihydroorotate + NAD+ <=> Orotate + H+ + NADH (R01869, EC 1.3.1.14). Catalysed by dihydroorotate dehydrogenase electron transfer subunit: KJK41_08910; dihydroorotate dehydrogenase (NAD+) catalytic subunit: KJK41_08915.
5. Orotate + 5-Phospho-alpha-D-ribose 1-diphosphate <=> Orotidine 5'-phosphate. Orotidine 5'-phosphate + Diphosphate <=> Orotate + 5-Phospho-alpha-D-ribose 1-diphosphate (R01870, EC 2.4.2.10). Catalysed by orotate phosphoribosyltransferase: KJK41_08925.
6. Orotidine 5'-phosphate <=> UMP. Orotidine 5'-phosphate <=> UMP + CO2 (R00965, EC 4.1.1.23). Catalysed by orotidine-5'-phosphate decarboxylase: pyrF (KJK41_08920).

## Reaction sequence 63 (genes listed for only part of it)
1. L-Tryptophan <=> L-Formylkynurenine. L-Tryptophan + Oxygen <=> L-Formylkynurenine (R00678, EC 1.13.11.11). Catalysed by tryptophan 2,3-dioxygenase: kynA (KJK41_07940).
2. L-Formylkynurenine <=> L-Kynurenine. L-Formylkynurenine + H2O <=> Formate + L-Kynurenine (R01959, EC 3.5.1.9). Catalysed by arylformamidase: kynB (KJK41_02460).
3. L-Kynurenine <=> 3-Hydroxy-L-kynurenine. Reaction R01960. No gene is listed for this step.
4. 3-Hydroxy-L-kynurenine <=> 3-Hydroxyanthranilate. 3-Hydroxy-L-kynurenine + H2O <=> 3-Hydroxyanthranilate + L-Alanine (R02668, EC 3.7.1.3). Catalysed by kynureninase: kynU (KJK41_02465).
5. 3-Hydroxyanthranilate <=> 2-Amino-3-carboxymuconate semialdehyde. Reaction R02665. No gene is listed for this step.
6. 2-Amino-3-carboxymuconate semialdehyde <=> Quinolinate. Quinolinate + H2O <=> 2-Amino-3-carboxymuconate semialdehyde (R04293). Non-enzymatic.
7. Quinolinate <=> Nicotinate D-ribonucleotide. Reaction R03348 (nadC), as in step 3 of reaction sequence 28.
8. Nicotinate D-ribonucleotide <=> Deamino-NAD+. Reaction R03005 (KJK41_15720), as in step 4 of reaction sequence 28.
9. Deamino-NAD+ <=> NAD+. Reaction R00189 (nadE), as in step 5 of reaction sequence 28.

## Reaction sequence 64 (genes listed for only part of it)
1. D-Gluconic acid <=> 2-Dehydro-3-deoxy-D-gluconate. Reaction R01538. No gene is listed for this step.
2. 2-Dehydro-3-deoxy-D-gluconate <=> 2-Dehydro-3-deoxy-6-phospho-D-gluconate. ATP + 2-Dehydro-3-deoxy-D-gluconate <=> ADP + 2-Dehydro-3-deoxy-6-phospho-D-gluconate (R01541, EC 2.7.1.45). Catalysed by 2-dehydro-3-deoxygluconokinase: KJK41_04660.
3. 2-Dehydro-3-deoxy-6-phospho-D-gluconate <=> D-Glyceraldehyde 3-phosphate + Pyruvate (R05605, EC 4.1.2.14). Catalysed by 2-dehydro-3-deoxyphosphogluconate aldolase / (4S)-4-hydroxy-2-oxoglutarate aldolase: KJK41_04675.
4. D-Glyceraldehyde 3-phosphate <=> 3-Phospho-D-glyceroyl phosphate. Reaction R01061 (gap, KJK41_16695), as in step 6 of reaction sequence 8. Alternatively: Reaction R01063 (KJK41_16695), as in step 6 of reaction sequence 8.
5. 3-Phospho-D-glyceroyl phosphate <=> 3-Phospho-D-glycerate. Reaction R01512 (KJK41_18840), as in step 7 of reaction sequence 8.

## Reaction sequence 65 (genes listed for only part of it)
1. UDP <=> dUDP. Reaction R02018 (KJK41_07920, KJK41_07925), as in step 7 of reaction sequence 17.
2. dUDP <=> dUTP. Reaction R02331 (ndk), as in step 8 of reaction sequence 17.
3. dUTP <=> dUMP. Reaction R02100. No gene is listed for this step.
4. dUMP <=> dTMP. dUMP + 5,10-Methylenetetrahydrofolate <=> Dihydrofolate + dTMP (R02101, EC 2.1.1.45). Catalysed by thymidylate synthase: KJK41_13835.
5. dTMP <=> dTDP. ATP + dTMP <=> ADP + dTDP (R02094, EC 2.7.4.9). Catalysed by dTMP kinase: tmk (KJK41_00220).
6. dTDP <=> dTTP. ATP + dTDP <=> ADP + dTTP (R02093, EC 2.7.4.6). Catalysed by nucleoside-diphosphate kinase: ndk.

## Reaction sequence 66
1. Chorismate <=> Prephenate (R01715, EC 5.4.99.5). Catalysed by chorismate mutase: aroH (KJK41_14280); chorismate mutase: KJK41_16160; 3-deoxy-7-phosphoheptulonate synthase / chorismate mutase: KJK41_17035.
2. Prephenate <=> Phenylpyruvate. Prephenate <=> Phenylpyruvate + H2O + CO2 (R01373, EC 4.2.1.51). Catalysed by prephenate dehydratase: pheA (KJK41_16155).
3. Phenylpyruvate <=> L-Phenylalanine. L-Phenylalanine + 2-Oxoglutarate <=> Phenylpyruvate + L-Glutamate (R00694, EC 2.6.1.1, 2.6.1.9). Catalysed by aspartate aminotransferase: KJK41_14135; histidinol-phosphate aminotransferase: KJK41_02330, KJK41_14275.

## Reaction sequence 67
1. Chorismate <=> Prephenate. Reaction R01715 (aroH, KJK41_16160, KJK41_17035), as in step 1 of reaction sequence 66.
2. Prephenate <=> 3-(4-Hydroxyphenyl)pyruvate. Prephenate + NAD+ <=> 3-(4-Hydroxyphenyl)pyruvate + CO2 + NADH + H+ (R01728, EC 1.3.1.12). Catalysed by prephenate dehydrogenase: KJK41_14270.
3. 3-(4-Hydroxyphenyl)pyruvate <=> L-Tyrosine. L-Tyrosine + 2-Oxoglutarate <=> 3-(4-Hydroxyphenyl)pyruvate + L-Glutamate (R00734, EC 2.6.1.1, 2.6.1.9). Catalysed by aspartate aminotransferase: KJK41_14135; histidinol-phosphate aminotransferase: KJK41_02330, KJK41_14275.

## Reaction sequence 68 (genes listed for only part of it)
1. Pimeloyl-[acyl-carrier protein] <=> 8-Amino-7-oxononanoate. Reaction R10124. No gene is listed for this step.
2. New starting compound: Pimeloyl-CoA <=> 8-Amino-7-oxononanoate. Reaction R03210. No gene is listed for this step.
3. 8-Amino-7-oxononanoate <=> 7,8-Diaminononanoate. Reaction R03231. No gene is listed for this step.
* Alternative to step 3: 8-Amino-7-oxononanoate <=> 7,8-Diaminononanoate. L-Lysine + 8-Amino-7-oxononanoate <=> L-2-Aminoadipate 6-semialdehyde + 7,8-Diaminononanoate (R10699, EC 2.6.1.105). Catalysed by lysine---8-amino-7-oxononanoate aminotransferase: bioA (KJK41_05960).
4. 7,8-Diaminononanoate <=> Dethiobiotin. ATP + 7,8-Diaminononanoate + CO2 <=> ADP + Orthophosphate + Dethiobiotin (R03182, EC 6.3.3.3). Catalysed by dethiobiotin synthetase: bioD (KJK41_05955).
5. Dethiobiotin <=> Biotin. Dethiobiotin + Sulfur donor + 2 S-Adenosyl-L-methionine + 2 e- + 2 H+ <=> Biotin + 2 L-Methionine + 2 5'-Deoxyadenosine (R01078, EC 2.8.1.6). Catalysed by biotin synthase: bioB (KJK41_15915).

## Reaction sequence 69
1. Propanoyl-CoA <=> (S)-Methylmalonyl-CoA. ATP + Propanoyl-CoA + HCO3- <=> ADP + Orthophosphate + (S)-Methylmalonyl-CoA (R01859, EC 6.4.1.3). Catalysed by propionyl-CoA carboxylase beta subunit: KJK41_14830.
2. (S)-Methylmalonyl-CoA <=> (R)-Methylmalonyl-CoA. (R)-Methylmalonyl-CoA <=> (S)-Methylmalonyl-CoA (R02765, EC 5.1.99.1). Catalysed by methylmalonyl-CoA/ethylmalonyl-CoA epimerase: KJK41_11775, mce (KJK41_14835).
3. (R)-Methylmalonyl-CoA <=> Succinyl-CoA (R00833, EC 5.4.99.2). Catalysed by methylmalonyl-CoA mutase: scpA (KJK41_14880), KJK41_14885.

## Reaction sequence 70 (genes listed for only part of it)
1. Pyruvate <=> (R)-2-Methylmalate. Reaction R07399. No gene is listed for this step.
2. (R)-2-Methylmalate <=> 2-Methylmaleate. (R)-2-Methylmalate <=> 2-Methylmaleate + H2O (R03896, EC 4.2.1.35). Catalysed by 3-isopropylmalate/(R)-2-methylmalate dehydratase large subunit: leuC; 3-isopropylmalate/(R)-2-methylmalate dehydratase small subunit: leuD.
3. 2-Methylmaleate <=> D-erythro-3-Methylmalate. 2-Methylmaleate + H2O <=> D-erythro-3-Methylmalate (R03898, EC 4.2.1.35). Catalysed by 3-isopropylmalate/(R)-2-methylmalate dehydratase large subunit: leuC; 3-isopropylmalate/(R)-2-methylmalate dehydratase small subunit: leuD.
4. D-erythro-3-Methylmalate <=> 2-Oxobutanoate. 2-Oxobutanoate + CO2 + NADH + H+ <=> D-erythro-3-Methylmalate + NAD+ (R00994, EC 1.1.1.85). Catalysed by 3-isopropylmalate dehydrogenase: leuB.

## Reaction sequence 71
1. Starch <=> D-Glucose 1-phosphate. Starch + Orthophosphate <=> Amylose + D-Glucose 1-phosphate (R02111, EC 2.4.1.1). Catalysed by glycogen phosphorylase: KJK41_17460; pullulanase: pulA (KJK41_17165).
2. D-Glucose 1-phosphate <=> D-Glucose 6-phosphate (R08639, EC 5.4.2.2). Catalysed by phosphoglucomutase: KJK41_06765.

## Further reactions
* 3-Hydroxypropionyl-CoA <=> Propenoyl-CoA. 3-Hydroxypropionyl-CoA <=> Propenoyl-CoA + H2O (R03045, EC 4.2.1.17). Catalysed by enoyl-CoA hydratase: KJK41_02240.
* trans,trans-Farnesyl diphosphate <=> Presqualene diphosphate. 2 trans,trans-Farnesyl diphosphate <=> Diphosphate + Presqualene diphosphate (R00702, EC 2.5.1.96). Catalysed by 4,4'-diapophytoene synthase: KJK41_21500.
* 7,9,12-Octaketide intermediate 3 <=> Octaketide bicyclic intermediate. 7,9,12-Octaketide intermediate 3 <=> Octaketide bicyclic intermediate + H2O (R09305, EC 4.-.-.-). Catalysed by cyclase: KJK41_03640.
* Catechol <=> 2-Hydroxymuconate semialdehyde. Catechol + Oxygen <=> 2-Hydroxymuconate semialdehyde (R00816, EC 1.13.11.2). Catalysed by catechol 2,3-dioxygenase: KJK41_18475.
* 2-Hydroxymuconate <=> gamma-Oxalocrotonate (R03966, EC 5.3.2.6). Catalysed by 4-oxalocrotonate tautomerase: KJK41_21075.
* 4-Methylcatechol <=> 2-Hydroxy-5-methyl-cis,cis-muconic semialdehyde. 4-Methylcatechol + Oxygen <=> 2-Hydroxy-5-methyl-cis,cis-muconic semialdehyde (R05295, EC 1.13.11.2). Catalysed by catechol 2,3-dioxygenase: KJK41_18475.
* 2-Hydroxy-5-methyl-cis,cis-muconate <=> 2-Oxo-5-methyl-cis-muconate (R05389, EC 5.3.2.6). Catalysed by 4-oxalocrotonate tautomerase: KJK41_21075.
* 3-Oxo-OPC8-CoA <=> OPC6-CoA. OPC6-CoA + Acetyl-CoA <=> CoA + 3-Oxo-OPC8-CoA (R07891, EC 2.3.1.16). Catalysed by acetyl-CoA acyltransferase: KJK41_07900, KJK41_18290.
* 3-Oxo-OPC6-CoA <=> OPC4-CoA. OPC4-CoA + Acetyl-CoA <=> CoA + 3-Oxo-OPC6-CoA (R07895, EC 2.3.1.16). Catalysed by acetyl-CoA acyltransferase: KJK41_07900, KJK41_18290.
* 3-Oxo-OPC4-CoA <=> (+)-7-Isojasmonic acid CoA. (+)-7-Isojasmonic acid CoA + Acetyl-CoA <=> CoA + 3-Oxo-OPC4-CoA (R07899, EC 2.3.1.16). Catalysed by acetyl-CoA acyltransferase: KJK41_07900, KJK41_18290.
* Pyruvate <=> Oxaloacetate. ATP + Pyruvate + HCO3- <=> ADP + Orthophosphate + Oxaloacetate (R00344, EC 6.4.1.1). Catalysed by pyruvate carboxylase: pyc (KJK41_08525).
* (2S)-Ethylmalonyl-CoA <=> (2R)-Ethylmalonyl-CoA (R09979, EC 5.1.99.1). Catalysed by methylmalonyl-CoA/ethylmalonyl-CoA epimerase: KJK41_11775, mce.
* 2-Oxoglutarate <=> L-Glutamate. L-Glutamate + NADP+ + H2O <=> 2-Oxoglutarate + Ammonia + NADPH + H+ (R00248, EC 1.4.1.13, 1.4.1.3). Catalysed by glutamate dehydrogenase (NAD(P)+): KJK41_19590; glutamate synthase (NADPH) small chain: KJK41_06015.
* D-Erythrose 4-phosphate + Glycerone phosphate <=> Sedoheptulose 1,7-bisphosphate. Sedoheptulose 1,7-bisphosphate <=> Glycerone phosphate + D-Erythrose 4-phosphate (R01829, EC 4.1.2.13). Catalysed by fructose-bisphosphate aldolase, class I: KJK41_03865; fructose-bisphosphate aldolase, class II: KJK41_20935.
* 15-cis-Phytoene <=> all-trans-Phytofluene. 15-cis-Phytoene + Acceptor <=> all-trans-Phytofluene + Reduced acceptor (R09692, EC 1.3.99.28, 1.3.99.29, 1.3.99.31). Catalysed by phytoene desaturase: crtI (KJK41_04930), crtI (KJK41_21505), crtI (KJK41_21510).
* all-trans-Phytofluene <=> all-trans-zeta-Carotene. all-trans-Phytofluene + Acceptor <=> all-trans-zeta-Carotene + Reduced acceptor (R04787, EC 1.3.99.28, 1.3.99.29, 1.3.99.31). Catalysed by phytoene desaturase: crtI.
* all-trans-zeta-Carotene <=> all-trans-Neurosporene. all-trans-zeta-Carotene + Reduced acceptor + Oxygen <=> all-trans-Neurosporene + 2 H2O + Acceptor (R04798, EC 1.3.99.26, 1.3.99.28, 1.3.99.31). Catalysed by phytoene desaturase: crtI.
* all-trans-Neurosporene <=> Lycopene. all-trans-Neurosporene + Reduced acceptor + Oxygen <=> Lycopene + Acceptor + 2 H2O (R04800, EC 1.3.99.26, 1.3.99.31). Catalysed by phytoene desaturase: crtI.
* 5-Oxopentanoate <=> Glutarate. 5-Oxopentanoate + NAD+ + H2O <=> Glutarate + NADH + H+ (R02401, EC 1.2.1.20). Catalysed by succinate-semialdehyde dehydrogenase / glutarate-semialdehyde dehydrogenase: KJK41_05820.
* L-2-Aminoadipate <=> 2-Oxoadipate. L-2-Aminoadipate + 2-Oxoglutarate <=> 2-Oxoadipate + L-Glutamate (R01939, EC 2.6.1.39). Catalysed by 2-aminoadipate transaminase: KJK41_21570.
* Hydroxypyruvate <=> D-Glycerate. D-Glycerate + NAD+ <=> Hydroxypyruvate + NADH + H+ (R01388, EC 1.1.1.26). Catalysed by glyoxylate reductase: KJK41_18085.
* D-Glycerate <=> 2-Phospho-D-glycerate. D-Glycerate + ATP <=> 2-Phospho-D-glycerate + ADP (R08572, EC 2.7.1.165). Catalysed by glycerate 2-kinase: KJK41_19990.
* Glycolate + Oxygen <=> Glyoxylate + Hydrogen peroxide (R00475, EC 1.1.3.15). Catalysed by glycolate dehydrogenase FAD-linked subunit: glcD (KJK41_05970), KJK41_11535; glycolate dehydrogenase FAD-binding subunit: KJK41_11545; glycolate dehydrogenase iron-sulfur subunit: KJK41_05965, KJK41_11540.
* Glyoxylate + L-Glutamate <=> 2-Oxoglutarate + Glycine. Glycine + 2-Oxoglutarate <=> Glyoxylate + L-Glutamate (R00372, EC 2.6.1.-). Catalysed by 2-aminoadipate transaminase: KJK41_21570.
* Glyoxylate <=> Glycine. L-Alanine + Glyoxylate <=> Pyruvate + Glycine (R00369, EC 2.6.1.-). Catalysed by 2-aminoadipate transaminase: KJK41_21570.
* Uridine <=> alpha-D-Ribose 1-phosphate. Uridine + Orthophosphate <=> Uracil + alpha-D-Ribose 1-phosphate (R01876, EC 2.4.2.2). Catalysed by pyrimidine-nucleoside phosphorylase: KJK41_14645.
* Guanosine <=> alpha-D-Ribose 1-phosphate. Guanosine + Orthophosphate <=> Guanine + alpha-D-Ribose 1-phosphate (R02147, EC 2.4.2.1). Catalysed by purine-nucleoside phosphorylase: KJK41_14650; purine-nucleoside phosphorylase: deoD (KJK41_13690); purine-nucleoside/S-methyl-5'-thioadenosine phosphorylase / adenosine deaminase: pgeF.
* 2-Methoxy-6-all-trans-polyprenyl-1,4-benzoquinol <=> 5-Methoxy-2-methyl-3-(all-trans-polyprenyl)benzene-1,4-diol. S-Adenosyl-L-methionine + 2-Methoxy-6-all-trans-polyprenyl-1,4-benzoquinol <=> S-Adenosyl-L-homocysteine + 5-Methoxy-2-methyl-3-(all-trans-polyprenyl)benzene-1,4-diol (R09737, EC 2.1.1.201). Catalysed by demethylmenaquinone methyltransferase / 2-methoxy-6-polyprenyl-1,4-benzoquinol methylase: KJK41_14310.
* UDP-glucose <=> UDP-glucuronate. UDP-glucose + H2O + 2 NAD+ <=> UDP-glucuronate + 2 NADH + 2 H+ (R00286, EC 1.1.1.22). Catalysed by UDPglucose 6-dehydrogenase: KJK41_20325.
* Xylitol <=> D-Xylulose. Xylitol + NAD+ <=> D-Xylulose + NADH + H+ (R01896, EC 1.1.1.9). Catalysed by D-xylulose reductase: KJK41_19780.
* Cob(II)yrinate a,c diamide <=> Adenosyl cobyrinate a,c diamide. 2 ATP + 2 Cob(II)yrinate a,c diamide + [Reduced NADPH---hemoprotein reductase] <=> 2 Triphosphate + 2 Adenosyl cobyrinate a,c diamide + [Oxidized NADPH---hemoprotein reductase] (R12184, EC 2.5.1.17). Catalysed by cob(I)alamin adenosyltransferase: KJK41_06430.
* D-Fructose 6-phosphate <=> D-Mannose 6-phosphate. D-Mannose 6-phosphate <=> D-Fructose 6-phosphate (R00772, EC 5.3.1.8). Catalysed by mannose-6-phosphate isomerase: manA (KJK41_20025).
* Oxaloacetate <=> L-Aspartate. L-Aspartate + 2-Oxoglutarate <=> Oxaloacetate + L-Glutamate (R00355, EC 2.6.1.1). Catalysed by aspartate aminotransferase: KJK41_14135.
* N-Acetyl-L-citrulline <=> L-Citrulline. N-Acetyl-L-citrulline + H2O <=> Acetate + L-Citrulline (R09107, EC 3.5.1.16). Catalysed by acetylornithine deacetylase: KJK41_13745.
* Anthraniloyl-CoA <=> 2-Methylquinolin-4-ol. Anthraniloyl-CoA + 2 Malonyl-CoA <=> 2-Methylquinolin-4-ol + 3 CO2 + 3 CoA (R12049, EC 2.3.1.-). Catalysed by acyl carrier protein: acpP (KJK41_09065).
* Indoleglycerol phosphate <=> Indole. Indoleglycerol phosphate <=> Indole + D-Glyceraldehyde 3-phosphate (R02340, EC 4.2.1.20). Catalysed by tryptophan synthase alpha chain: trpA; tryptophan synthase beta chain: trpB.
* Acetate <=> Acetyl-CoA. ATP + Acetate + CoA <=> AMP + Diphosphate + Acetyl-CoA (R00235, EC 6.2.1.1). Catalysed by acetyl-CoA synthetase: KJK41_16930, acsA (KJK41_17000).
* 5,10-Methylenetetrahydrofolate <=> 5-Methyltetrahydrofolate. 5-Methyltetrahydrofolate + NAD+ <=> 5,10-Methylenetetrahydrofolate + NADH + H+ (R07168, EC 1.5.1.54). Catalysed by methionine synthase / methylenetetrahydrofolate reductase (NADH): KJK41_10175.
* 2-Oxo-3-hydroxy-4-phosphobutanoate <=> O-Phospho-4-hydroxy-L-threonine. O-Phospho-4-hydroxy-L-threonine + 2-Oxoglutarate <=> 2-Oxo-3-hydroxy-4-phosphobutanoate + L-Glutamate (R05085, EC 2.6.1.52). Catalysed by phosphoserine aminotransferase: serC.
* Adenosine <=> Inosine. Adenosine + H2O <=> Inosine + Ammonia (R01560, EC 3.5.4.4). Catalysed by adenosine deaminase: KJK41_04610; purine-nucleoside/S-methyl-5'-thioadenosine phosphorylase / adenosine deaminase: pgeF.
* Inosine <=> Hypoxanthine. Inosine + Orthophosphate <=> Hypoxanthine + alpha-D-Ribose 1-phosphate (R01863, EC 2.4.2.1). Catalysed by purine-nucleoside phosphorylase: KJK41_14650; purine-nucleoside phosphorylase: deoD; purine-nucleoside/S-methyl-5'-thioadenosine phosphorylase / adenosine deaminase: pgeF.
* Thiamin monophosphate <=> Thiamine. Thiamin monophosphate + H2O <=> Thiamine + Orthophosphate (R02135, EC 3.1.3.1, 3.1.3.100). Catalysed by alkaline phosphatase: KJK41_18405, KJK41_20615; ribosome biogenesis GTPase / thiamine phosphate phosphatase: rsgA (KJK41_08995), rsgA (KJK41_13790).
* Thiamine <=> Thiamin diphosphate. ATP + Thiamine <=> AMP + Thiamin diphosphate (R00619, EC 2.7.6.2). Catalysed by thiamine pyrophosphokinase: KJK41_09005.
* UDP-N-acetyl-alpha-D-glucosamine <=> UDP-2-acetamido-2,6-dideoxy-beta-L-arabino-hexos-4-ulose. UDP-N-acetyl-alpha-D-glucosamine <=> UDP-2-acetamido-2,6-dideoxy-beta-L-arabino-hexos-4-ulose + H2O (R09697, EC 4.2.1.115). Catalysed by UDP-N-acetylglucosamine 4,6-dehydratase: KJK41_09705.
* 2-trans,6-trans-Farnesal <=> Farnesoic acid. 2-trans,6-trans-Farnesal + NAD+ + H2O <=> Farnesoic acid + NADH + H+ (R08146, EC 1.2.1.3). Catalysed by aldehyde dehydrogenase (NAD+): KJK41_02250, KJK41_17780.
* L-Threonine <=> 2-Oxobutanoate. L-Threonine <=> 2-Oxobutanoate + Ammonia (R00996, EC 4.3.1.19). Catalysed by threonine dehydratase: ilvA (KJK41_02395).
* 7,8-Dihydroneopterin 3'-triphosphate <=> 6-Pyruvoyltetrahydropterin. 7,8-Dihydroneopterin 3'-triphosphate <=> 6-Pyruvoyltetrahydropterin + Triphosphate (R04286, EC 4.2.3.12). Catalysed by 6-pyruvoyltetrahydropterin/6-carboxytetrahydropterin synthase: KJK41_08235.
* Ammonia <=> L-Glutamine. ATP + L-Glutamate + Ammonia <=> ADP + Orthophosphate + L-Glutamine (R00253, EC 6.3.1.2). Catalysed by glutamine synthetase: glnA (KJK41_09925).
* (2R)-3-Sulfolactate <=> 3-Sulfopyruvate. (2R)-3-Sulfolactate + NAD+ <=> 3-Sulfopyruvate + NADH + H+ (R07136, EC 1.1.1.37). Catalysed by malate dehydrogenase: mdh.
* L-Arginine <=> L-Ornithine + Urea. L-Arginine + H2O <=> L-Ornithine + Urea (R00551, EC 3.5.3.1). Catalysed by arginase: rocF (KJK41_01030).
* L-Aspartate 4-semialdehyde <=> L-2,4-Diaminobutanoate. L-Glutamate + L-Aspartate 4-semialdehyde <=> 2-Oxoglutarate + L-2,4-Diaminobutanoate (R06977, EC 2.6.1.76). Catalysed by diaminobutyrate-2-oxoglutarate transaminase: KJK41_18535.
* D-glycero-beta-D-manno-Heptose 1,7-bisphosphate <=> D-glycero-beta-D-manno-Heptose 1-phosphate. D-glycero-beta-D-manno-Heptose 1,7-bisphosphate + H2O <=> D-glycero-beta-D-manno-Heptose 1-phosphate + Orthophosphate (R05647, EC 3.1.3.82). Catalysed by D-glycero-D-manno-heptose 1,7-bisphosphate phosphatase: KJK41_13050.
* 3-(4-Hydroxyphenyl)pyruvate <=> Homogentisate. 3-(4-Hydroxyphenyl)pyruvate + Oxygen <=> Homogentisate + CO2 (R02521, EC 1.13.11.27). Catalysed by 4-hydroxyphenylpyruvate dioxygenase: hppD (KJK41_02325).
* Homogentisate <=> 4-Maleylacetoacetate. Homogentisate + Oxygen <=> 4-Maleylacetoacetate (R02519, EC 1.13.11.5). Catalysed by homogentisate 1,2-dioxygenase: KJK41_02345.
* Propanoyl-CoA <=> Propenoyl-CoA. Electron-transferring flavoprotein + Propanoyl-CoA <=> Reduced electron-transferring flavoprotein + Propenoyl-CoA (R04432, EC 1.3.8.1). Catalysed by butyryl-CoA dehydrogenase: KJK41_20975.
* 3-Oxopropanoate <=> Acetyl-CoA. 3-Oxopropanoate + CoA + NAD+ <=> Acetyl-CoA + CO2 + NADH + H+ (R00705, EC 1.2.1.18, 1.2.1.27). Catalysed by malonate-semialdehyde dehydrogenase (acetylating) / methylmalonate-semialdehyde dehydrogenase: KJK41_05575, KJK41_09830.
* 3-Oxopropanoate <=> Acetyl-CoA. 3-Oxopropanoate + CoA + NADP+ <=> Acetyl-CoA + CO2 + NADPH + H+ (R00706, EC 1.2.1.18). Catalysed by malonate-semialdehyde dehydrogenase (acetylating) / methylmalonate-semialdehyde dehydrogenase: KJK41_05575, KJK41_09830.
* O-Phospho-L-homoserine <=> L-Threonine. O-Phospho-L-homoserine + H2O <=> L-Threonine + Orthophosphate (R01466, EC 4.2.3.1). Catalysed by threonine synthase: KJK41_02405.
* Nitrate <=> Nitrite. Nitrite + Acceptor + H2O <=> Nitrate + Reduced acceptor (R00798, EC 1.7.99.-). Catalysed by assimilatory nitrate reductase catalytic subunit: fdhF (KJK41_05675).

This pathway is Metabolic pathways - Bacillus haikouensis.
KEGG pathway bhai01100
